Valine, leucine, and isoleucine metabolism in Homo sapiens
Subsystem of blankName (saracardoso/Metabolic_Models), a genome-scale metabolic model of Homo sapiens. It holds 52 reactions and 48 genes.

reaction | equation | compartment | EC | gene rule | PMID
MAR03747 | AKG + valine => 3-methyl-2-oxobutyrate + glutamate | cytosol | 2.6.1.42 | BCAT1 | -
Formation of 2-Hydroxy-Isovalerate | 3-methyl-2-oxobutyrate + H+ + NADH <=> NAD+ + 2-Hydroxy-Isovalerate | cytosol | 1.1.1.27 | (LDHB and LDHA) or LDHB or LDHA or UEVLD or LDHC or LDHAL6A or LDHAL6B | 1429566
MAR03777 | AKG + isoleucine => 2-oxo-3-methylvalerate + glutamate | cytosol | 2.6.1.42 | BCAT1 | -
Formation of 2-Hydroxy-3-Methyl-Valerate | 2-oxo-3-methylvalerate + H+ + NADH => NAD+ + 2-Hydroxy-3-Methyl-Valerate | cytosol | 1.1.1.27 | (LDHB and LDHA) or LDHB or LDHA or UEVLD or LDHC or LDHAL6A or LDHAL6B | 1429566 Closed in the default model.
MAR04797 | 2-methyl-3-oxopropanoate + H2O + NAD+ => 2 H+ + methylmalonate + NADH | cytosol | 1.2.1.3 | ALDH3A2 or ALDH2 or ALDH1B1 or ALDH9A1 or ALDH7A1 | 10947204, 10989432, 1527093, 16683190, 8120000, 8155713, 8634152, 9787093
MAR06923 | AKG + leucine => 4-methyl-2-oxopentanoate + glutamate | cytosol | 2.6.1.42, 2.6.1.6 | BCAT1 | -
MAR06924 | 4-methyl-2-oxopentanoate + O2 => beta-hydroxy-beta-methylbutyrate + CO2 | cytosol | 1.13.11.- | ALOXE3 or ALOX12B or IDO2 | 11027593, 11027593, 11027593, 11027593
MAR03769 | 3-methylcrotonyl-CoA + ubiquinol <=> isovaleryl-CoA + ubiquinone | mitochondria | 1.3.8.4 | IVD | 3597357, 9214289
MAR03773 | 3-methylcrotonyl-CoA + ATP + HCO3- => 3-methylglutaconyl-CoA + ADP + H+ + Pi | mitochondria | 6.4.1.4 | MCCC1 and MCCC2 | 11401427
MAR03775 | 3-methylglutaconyl-CoA + H2O <=> HMG-CoA | mitochondria | 4.2.1.18 | AUH | 3071703
Formation of 3-Methyl-Glutaconate | 3-methylglutaconyl-CoA + H2O => CoA + H+ + 3-Methyl-Glutaconate | mitochondria | - | - | 7603789 Closed in the default model.
MAR03790 | 2-methyl-3-oxopropanoate + H2O + O2 => H+ + H2O2 + methylmalonate | cytosol | 1.2.3.1 | AOX1 | 11569919, 16143537 Closed in the default model.
Glycine N-Acyltransferase, Phenylacetate | glycine + phenylacetyl-CoA => CoA + H+ + Phenylacetylglycine_phacgly | cytosol | 2.3.1.13 | - | - Closed in the default model.
Formation of 3-Hydroxy-3-Methyl-Glutarate | H2O + HMG-CoA => CoA + H+ + 3-Hydroxy-3-Methyl-Glutarate | cytosol | - | - | 11755680, 20470824
Formation of 3-Methyl-Glutarate | H+ + NADPH + 3-Methyl-Glutaconate => NADP+ + 3-Methyl-Glutarate | cytosol | - | - | 20882351, 21050883 Closed in the default model.
Formation of 3-Hydroxy-Isovalerate | H2O + 3-Hydroxyisovaleryl Coenzyme A => CoA + H+ + 3-Hydroxyisovaleric Acid | mitochondria | - | - | 4684367, 7116632 Closed in the default model.
MAR03206 | 2-methylacetoacetyl-CoA + CoA => acetyl-CoA + propanoyl-CoA | mitochondria | 2.3.1.16 | HADHA and HADHB and ACAA2 | 10064897, 1121274, 15043762, 2575092, 6378901, 7958339
Acetylation of Isoleucine | acetyl-CoA + isoleucine => CoA + H+ + Acetyl Isoleucine (Chemspider Id: 9964364) | mitochondria | - | - | 24816252 Closed in the default model.
Acetylation of Leucine | acetyl-CoA + leucine => CoA + H+ + N-Acetylleucine | mitochondria | - | - | 24816252 Closed in the default model.
MAR03208 | ATP + HCO3- + propanoyl-CoA => ADP + H+ + methylmalonyl-CoA + Pi | mitochondria | 6.4.1.3 | PCCB and PCCA | 2740237, 6765947
MAR03213 | methylmalonyl-CoA => (R)-methylmalonyl-CoA | mitochondria | 5.1.99.1 | MCEE | 11481338, 2862845, 3071715, 13934211, 11481338
MAR03215 | (R)-methylmalonyl-CoA => succinyl-CoA | mitochondria | 5.4.99.2 | MMUT | 2453061, 6124211, 9285782
MAR08787 | H+ + methylmalonyl-CoA => CO2 + propanoyl-CoA | mitochondria | 4.1.1.9 | MLYCD | -
MAR03211 | propanoyl-CoA + ubiquinone => acrylyl-CoA + ubiquinol | mitochondria | 1.3.8.7 | ACADM | 10502673, 3597357, 4062874
MAR03796 | AMP + H+ + propanoyl-CoA => CoA + propinol adenylate | mitochondria | 6.2.1.1, 6.2.1.17 | ACSS3 or ACSS2 or ACSS1 | 10843999, 1924964, 2009071, 2884217, 7341659 Closed in the default model.
(S)-Methylmalonyl Coenzyme A Hydrolase | H2O + methylmalonyl-CoA => CoA + H+ + methylmalonate | mitochondria | 3.1.2.17 | - | 3071714, 6885824 Closed in the default model.
MAR03763 | CoA + H+ + methylmalonate => (R)-methylmalonyl-CoA + H2O | mitochondria | 3.1.2.17, 1.2.1.18 | ALDH6A1 | 3071714, 6885824
MAR03744 | AKG + valine => 3-methyl-2-oxobutyrate + glutamate | mitochondria | 2.6.1.42 | BCAT2 | 12234469, 12504794, 8938168, 9681479, 974100 Closed in the default model.
MAR03748 | 3-methyl-2-oxobutyrate + CoA + NAD+ => CO2 + isobutyryl-CoA + NADH | mitochondria | 1.2.1.25 | BCKDHB and TMEM91 and BCKDHA | -
MAR06417 | CoA + S-(2-methylpropanoyl)-dihydrolipoamide <=> dihydrolipoamide + isobutyryl-CoA | mitochondria | 2.3.1.168 | DBT | 9665099, 2699399, 9665099, 2699399
MAR03751 | isobutyryl-CoA + ubiquinone => methacrylyl-CoA + ubiquinol | mitochondria | 1.3.8.1, 1.3.99.12 | ACADS or ACADSB | 12855692, 6401712, 6874697, 3597357
MAR03753 | H2O + methacrylyl-CoA => 3-hydroxyisobutyryl-CoA | mitochondria | 4.2.1.17 | HADHA and EHHADH and ECHS1 | 10671535, 12467702
MAR03755 | 3-hydroxyisobutyryl-CoA + H2O => 3-hydroxyisobutyrate + CoA + H+ | mitochondria | 3.1.2.4 | HIBCH | 11580916, 8188708
MAR03757 | 3-hydroxyisobutyrate + NAD+ => 2-methyl-3-oxopropanoate + H+ + NADH | mitochondria | 1.1.1.31, 1.1.1.35 | HSD17B10 or HIBADH or HADH | 10329704, 10989433, 16466957, 16794601, 6773478, 8313870, 8687463
MAR03761 | 2-methyl-3-oxopropanoate + CoA + NAD+ => (R)-methylmalonyl-CoA + H+ + NADH | mitochondria | 1.2.1.18 | ALDH6A1 | 10989432, 2768248
MAR03795 | 2-methyl-3-oxopropanoate + CoA + NAD+ => CO2 + NADH + propanoyl-CoA | mitochondria | 1.2.1.27 | ALDH6A1 | 10989432, 1527093, 2768248, 8120000
MAR08088 | 2-methyl-3-oxopropanoate + glutamate <=> AKG + L-3-amino-isobutanoate | mitochondria | 2.6.1.22 | ABAT | -
MAR03778 | AKG + isoleucine => 2-oxo-3-methylvalerate + glutamate | mitochondria | 2.6.1.42 | BCAT2 | 12234469, 12504794, 8938168, 9681479, 974100 Closed in the default model.
MAR06419 | 2-oxo-3-methylvalerate + H+ + lipoamide => CO2 + S-(2-methylbutanoyl)-dihydrolipoamide | mitochondria | 1.2.4.4 | BCKDHB and TMEM91 and BCKDHA | 11839747, 12387880, 15576032
MAR06420 | CoA + S-(2-methylbutanoyl)-dihydrolipoamide => 2-methylbutyryl-CoA + dihydrolipoamide | mitochondria | 2.3.1.168 | DBT | 1943690
MAR03783 | 2-methylbutyryl-CoA + ubiquinone <=> tiglyl-CoA + ubiquinol | mitochondria | 1.3.8.1, 1.3.99.12 | ACADS or ACADSB | 6401712
MAR03785 | H2O + tiglyl-CoA => (S)-3-hydroxy-2-methylbutyryl-CoA | mitochondria | 4.2.1.17 | HADHA and EHHADH and ECHS1 | 10671535, 12467702
MAR03823 | (S)-3-hydroxy-2-methylbutyryl-CoA + NAD+ <=> 2-methylacetoacetyl-CoA + H+ + NADH | mitochondria | 1.1.1.178, 1.1.1.35 | HSD17B10 or HADH | 10329704, 7639524, 8687463
Formation of 2-Methyl-3-Hydroxy-Butyrate | (S)-3-hydroxy-2-methylbutyryl-CoA + H2O => CoA + H+ + 2-Methyl-3-Hydroxy-Butyrate | mitochondria | - | - | 10755375, 1861461, 8487503 Closed in the default model.
MAR03780 | 2-oxo-3-methylvalerate + CoA + NAD+ => 2-methylbutyryl-CoA + CO2 + NADH | mitochondria | 1.2.1.25 | BCKDHB and TMEM91 and BCKDHA | -
MAR03792 | 2-methyl-3-oxopropanoate + glutamate <=> AKG + D-3-amino-isobutanoate | mitochondria | 2.6.1.22, 2.6.1.40 | AGXT2 or ABAT | 5773299
MAR03765 | AKG + leucine => 4-methyl-2-oxopentanoate + glutamate | mitochondria | 2.6.1.42, 2.6.1.6 | BCAT2 | 12234469, 12504794, 8938168, 9681479, 974100 Closed in the default model.
MAR06421 | 4-methyl-2-oxopentanoate + H+ + lipoamide => CO2 + S-(3-methylbutanoyl)-dihydrolipoamide | mitochondria | 1.2.4.4 | BCKDHB and TMEM91 and BCKDHA | 11839747, 12387880, 15576032
MAR06422 | CoA + S-(3-methylbutanoyl)-dihydrolipoamide => dihydrolipoamide + isovaleryl-CoA | mitochondria | 2.3.1.168 | DBT | 1943690
MAR03767 | 4-methyl-2-oxopentanoate + CoA + NAD+ => CO2 + isovaleryl-CoA + NADH | mitochondria | 1.2.1.25 | BCKDHB and TMEM91 and BCKDHA | -
MAR03759 | 2-methyl-3-oxopropanoate + H2O + NAD+ => 2 H+ + methylmalonate + NADH | mitochondria | 1.2.1.3, 1.2.3.1 | ALDH3A2 or ALDH2 or ALDH1B1 or AOX1 or ALDH9A1 or ALDH7A1 | 10947204, 10989432, 1527093, 16683190, 8120000, 8155713, 8634152, 9787093 Closed in the default model.
MAR06416 | 3-methyl-2-oxobutyrate + H+ + lipoamide => CO2 + S-(2-methylpropanoyl)-dihydrolipoamide | mitochondria | 1.2.4.4 | BCKDHB and TMEM91 and BCKDHA | 11839747, 12387880, 15576032

Genes: HADHA, HADHB, ACAA2, PCCB, PCCA, ACADM, MCEE, MMUT, BCAT1, BCAT2, HSD17B10, HIBADH, HADH, ALDH6A1, ALDH3A2, ALDH2, ALDH1B1, ALDH9A1, ALDH7A1, DBT, BCKDHB, TMEM91, BCKDHA, ALOXE3, ALOX12B, IDO2, ABAT, MLYCD, ACADS, ACADSB, EHHADH, ECHS1, HIBCH, AOX1, IVD, MCCC1, MCCC2, AUH, AGXT2, ACSS3, ACSS2, ACSS1, LDHB, LDHA, UEVLD, LDHC, LDHAL6A, LDHAL6B